# Cardiolipin Biosynthesis CL(14:1(9Z)/16:1(9Z)/20:1(11Z)/20:4(5Z,8Z,11Z,14Z)) (SMP0097364, PW098387)

Organism: Drosophila melanogaster
Category: Metabolite Pathway / Metabolic

## Description
Cardiolipin (CL) is an important component of the inner mitochondrial membrane where it constitutes about 20% of the total lipid composition. It is essential for the optimal function of numerous enzymes that are involved in mitochondrial energy metabolism (Wikipedia). Cardiolipin biosynthesis occurs mainly in the mitochondria, but there also exists an alternative synthesis route for CDP-diacylglycerol that takes place in the endoplasmic reticulum. This second route may supplement this pathway. All membrane-localized enzymes are coloured dark green in the image. First, dihydroxyacetone phosphate (or glycerone phosphate) from glycolysis is used by the cytosolic enzyme glycerol-3-phosphate dehydrogenase [NAD(+)] to synthesize sn-glycerol 3-phosphate. Second, the mitochondrial outer membrane enzyme glycerol-3-phosphate acyltransferase esterifies an acyl-group to the sn-1 position of sn-glycerol 3-phosphate to form 1-acyl-sn-glycerol 3-phosphate (lysophosphatidic acid or LPA). Third, the enzyme 1-acyl-sn-glycerol-3-phosphate acyltransferase converts LPA into phosphatidic acid (PA or 1,2-diacyl-sn-glycerol 3-phosphate) by esterifying an acyl-group to the sn-2 position of the glycerol backbone. PA is then transferred to the inner mitochondrial membrane to continue cardiolipin synthesis. Fourth, magnesium-dependent phosphatidate cytidylyltransferase catalyzes the conversion of PA into CDP-diacylglycerol. Fifth, CDP-diacylglycerol--glycerol-3-phosphate 3-phosphatidyltransferase synthesizes phosphatidylglycerophosphate (PGP). Sixth, phosphatidylglycerophosphatase and protein-tyrosine phosphatase dephosphorylates PGP to form phosphatidylglycerol (PG). Last, cardiolipin synthase catalyzes the synthesis of cardiolipin by transferring a phosphatidyl group from a second CDP-diacylglycerol to PG. It requires a divalent metal cation cofactor.

## Proteins
Phosphatidate cytidylyltransferase (CdsA-RA, B6IDT4); BcDNA.GH07066 (mino, Q9Y137); 1-acyl-sn-glycerol-3-phosphate acyltransferase (Agpat1, Q9VYJ4); Glycerol-3-phosphate dehydrogenase [NAD(+)], cytoplasmic (Gpdh, Q9VML0); CDP-diacylglycerol--glycerol-3-phosphate 3-phosphatidyltransferase (PL D, Q9VE36); Phosphatidylglycerophosphatase and protein-tyrosine phosphatase 1 (PTPMT1, Q9VCI6); Probable cardiolipin synthase (CMP-forming) (CLS, Q9VBN4)

## Metabolites
CDP-DG(14:1(9Z)/16:1(9Z)); CDP-DG(20:1(11Z)/20:4(5Z,8Z,11Z,14Z)); CL(14:1(9Z)/16:1(9Z)/20:1(11Z)/20:4(5Z,8Z,11Z,14Z)); Coenzyme A; Cytidine monophosphate; Cytidine triphosphate; Dihydroxyacetone phosphate; Glycerol 3-phosphate; Hydrogen Ion; LPA(14:1(9Z)/0:0); Myristoleoyl-CoA; NAD; NADH; PA(14:1(9Z)/16:1(9Z)); PG(14:1(9Z)/16:1(9Z)); PGP(14:1(9Z)/16:1(9Z)); Palmitoleyl-CoA; Phosphate; Pyrophosphate; Water

## Steps
1. NADH + Dihydroxyacetone phosphate + Hydrogen Ion => NAD + Glycerol 3-phosphate; catalysed by Glycerol-3-phosphate dehydrogenase [NAD(+)], cytoplasmic (Gpdh)
2. Myristoleoyl-CoA + Glycerol 3-phosphate => Coenzyme A + LPA(14:1(9Z)/0:0); catalysed by BcDNA.GH07066 (mino)
3. LPA(14:1(9Z)/0:0) + Palmitoleyl-CoA => Coenzyme A + PA(14:1(9Z)/16:1(9Z)); catalysed by 1-acyl-sn-glycerol-3-phosphate acyltransferase (Agpat1)
4. Transport: PA(14:1(9Z)/16:1(9Z)) [Mitochondrial Outer Membrane] => PA(14:1(9Z)/16:1(9Z)) [Mitochondrial Inner Membrane]
5. PA(14:1(9Z)/16:1(9Z)) + Cytidine triphosphate => CDP-DG(14:1(9Z)/16:1(9Z)) + Pyrophosphate; catalysed by Phosphatidate cytidylyltransferase (CdsA-RA); EC 2.7.7.41
6. CDP-DG(14:1(9Z)/16:1(9Z)) + Glycerol 3-phosphate => PGP(14:1(9Z)/16:1(9Z)) + Cytidine monophosphate; catalysed by CDP-diacylglycerol--glycerol-3-phosphate 3-phosphatidyltransferase (PL D); EC 2.7.8.5
7. PGP(14:1(9Z)/16:1(9Z)) + Water => PG(14:1(9Z)/16:1(9Z)) + Phosphate; catalysed by Phosphatidylglycerophosphatase and protein-tyrosine phosphatase 1 (PTPMT1)
8. PG(14:1(9Z)/16:1(9Z)) + CDP-DG(20:1(11Z)/20:4(5Z,8Z,11Z,14Z)) => Cytidine monophosphate + CL(14:1(9Z)/16:1(9Z)/20:1(11Z)/20:4(5Z,8Z,11Z,14Z)); catalysed by Probable cardiolipin synthase (CMP-forming) (CLS)

## Linked pathways
Glycolysis via Dihydroxyacetone phosphate

## References
PMID 21676256, PMID 22409430, PMID 21985965, PMID 10731132, PMID 12537568, PMID 12537572